AGORA2 Enterococcus faecium UAA720: Nucleotide interconversion
Organism: Enterococcus faecium UAA720
57 reactions and 31 genes.

- AMP + ATP ⇌ 2 ADP in the cytosol. Adenylate Kinase (EC 2.7.4.3), encoded by 1157458.3.249_17.peg.
- AMP + GTP ⇌ ADP + GDP in the cytosol. Adentylate Kinase (GTP) (EC 2.7.4.10, 2.7.4.4), encoded by 1157458.3.249_17.peg.
- ATP → 3,5-cyclic AMP(1-) + Diphosphate in the cytosol. Adenylate Cyclase (EC 4.6.1.1), encoded by SK9_RS16175 or SK9_RS16175.
- ADPribose + H2O → AMP + 2 H+ + alpha-D-Ribose 5-phosphate in the cytosol. ADPribose Diphosphatase (EC 3.6.1.13), encoded by SK9_RS13550.
- H2O + adenosine 3,5-bismonophosphate(4-) → AMP + phosphate in the cytosol. 3, 5-Bisphosphate Nucleotidase (EC 3.1.3.7, 3.1.3.97), no gene assigned.
- ATP + Cytidine → ADP + CMP + H+ in the cytosol. ATPcytidine 5-Phosphotransferase (EC 2.7.1.213, 2.7.1.48), encoded by SK9_RS05115.
- Cytidine + GTP → CMP + GDP + H+ in the cytosol. cytidine kinase (GTP) (EC 2.7.1.213, 2.7.1.48), encoded by SK9_RS05115.
- ATP + CMP ⇌ ADP + CDP in the cytosol. Cytidylate Kinase (CMP) (EC 2.7.4.14, 2.7.4.25), encoded by SK9_RS07840.
- AMP + CTP ⇌ ADP + CDP in the cytosol. adenylate kinase (CTP), encoded by 1157458.3.249_17.peg.
- ATP + CDP ⇌ ADP + CTP in the cytosol. Nucleoside-Diphosphate Kinase (ATP:CDP) (EC 2.7.4.6), encoded by SK9_RS13950.
- CTP + Reduced thioredoxin → dCTP + H2O + Oxidized thioredoxin in the cytosol. ribonucleoside-triphosphate reductase (CTP) (EC 1.17.4.2), encoded by SK9_RS14460.
- AMP + dCTP ⇌ ADP + dCDP in the cytosol. adenylate kinase (dCTP), encoded by 1157458.3.249_17.peg.
- ATP + dCMP ⇌ ADP + dCDP in the cytosol. Cytidylate Kinase (dCMP) (EC 2.7.4.13, 2.7.4.14, 2.7.4.25), encoded by SK9_RS07840.
- ATP + dCDP ⇌ ADP + dCTP in the cytosol. Nucleoside-Diphosphate Kinase (ATP:dCDP) (EC 2.7.4.6), encoded by SK9_RS13950.
- CDP + Reduced thioredoxin → dCDP + H2O + Oxidized thioredoxin in the cytosol. Ribonucleoside-Diphosphate Reductase (CDP) (EC 1.17.4.1), encoded by SK9_RS16370 and SK9_RS14040 and SK9_RS16365.
- ATP + 2-deoxyadenosine → ADP + dAMP(2-) + H+ in the cytosol. Deoxyadenosine Kinase (EC 2.7.1.145, 2.7.1.74, 2.7.1.76), encoded by (SK9_RS06270 or SK9_RS05375 or SK9_RS13905) and (SK9_RS06270 or SK9_RS13905 or SK9_RS05375).
- ATP + dAMP(2-) ⇌ ADP + dADP in the cytosol. ATP:AMP Phosphotransferase Ec:2.7.4.11, encoded by SK9_RS04675.
- AMP + dATP ⇌ ADP + dADP in the cytosol. adenylate kinase (dATP), encoded by 1157458.3.249_17.peg.
- dATP + GMP ⇌ dADP + GDP in the cytosol. guanylate kinase (GMPdATP) (EC 2.7.4.8), encoded by SK9_RS09720 or SK9_RS03635.
- ATP + dADP ⇌ ADP + dATP in the cytosol. Nucleoside-Diphosphate Kinase (ATP:dADP) (EC 2.7.4.6), encoded by SK9_RS13950.
- ATP + Deoxyuridine → ADP + dUMP + H+ in the cytosol. Deoxyuridine Kinase (ATP:Deoxyuridine) (EC 2.7.1.145, 2.7.1.21), encoded by SK9_RS16760.
- dUMP + 5,10-Methylenetetrahydrofolate → 7,8-Dihydrofolate + dTMP in the cytosol. Thymidylate Synthase (EC 2.1.1.45), encoded by 1157458.3.1722_20.peg.
- ATP + dTMP → ADP + dTDP in the cytosol. DTMP Kinase (EC 2.7.4.12, 2.7.4.13, 2.7.4.9), encoded by SK9_RS14420.
- AMP + dTTP ⇌ ADP + dTDP in the cytosol. adenylate kinase (dTTP), encoded by 1157458.3.249_17.peg.
- ATP + dTDP ⇌ ADP + dTTP in the cytosol. Nucleoside-Diphosphate Kinase (ATP:dTDP) (EC 2.7.4.6), encoded by SK9_RS13950.
- Deoxyuridine + phosphate ⇌ 2-Deoxy-D-ribose 1-phosphate + uracil in the cytosol. Deoxyuridine Phosphorylase (EC 2.4.2.1, 2.4.2.2, 2.4.2.3, 2.4.2.4), encoded by (SK9_RS04520 or SK9_RS04525) or SK9_RS04480.
- ATP + GDP ⇌ ADP + GTP in the cytosol. Nucleoside-Diphosphate Kinase (ATP:GDP) (EC 2.7.4.6), encoded by SK9_RS13950.
- ATP + UDP ⇌ ADP + UTP in the cytosol. Nucleoside-Diphosphate Kinase (ATP:UDP) (EC 2.7.4.6), encoded by 1157458.3.749_16.peg.
- ATP + Ammonium + UTP → ADP + CTP + 2 H+ + phosphate in the cytosol. CTP Synthase (NH3) (EC 6.3.4.2), encoded by SK9_RS14325.
- Cytidine + UTP → CMP + H+ + UDP in the cytosol. UTPcytidine 5-phosphotransferase (EC 2.7.1.48), encoded by SK9_RS05115.
- Reduced thioredoxin + UTP → dUTP + H2O + Oxidized thioredoxin in the cytosol. ribonucleoside-triphosphate reductase (UTP) (EC 1.17.4.2), encoded by SK9_RS14460.
- AMP + dUTP ⇌ ADP + dUDP in the cytosol. adenylate kinase (dUTP), encoded by 1157458.3.249_17.peg.
- ATP + dUDP ⇌ ADP + dUTP in the cytosol. Nucleoside-Diphosphate Kinase (ATP:dUDP) (EC 2.7.4.6), encoded by SK9_RS13950.
- AMP + UTP ⇌ ADP + UDP in the cytosol. Uridine triphosphate:AMP phosphotransferase (EC 2.7.4.10), encoded by 1157458.3.249_17.peg.
- Adenosine + phosphate ⇌ Adenine + alpha-D-Ribose 1-phosphate in the cytosol. Purine-Nucleoside Phosphorylase (Adenosine) (EC 2.4.2.1), encoded by SK9_RS04520 or SK9_RS04525.
- Adenine + H2O + H+ → Hypoxanthine + Ammonium in the cytosol. adenine deaminase (EC 3.5.4.2), encoded by SK9_RS15980.
- phosphate + xanthosine ⇌ alpha-D-Ribose 1-phosphate + Xanthine in the cytosol. Purine-Nucleoside Phosphorylase (Xanthosine) (EC 2.4.2.-, 2.4.2.1), encoded by SK9_RS04525 or SK9_RS04520.
- ADP + Reduced thioredoxin → dADP + H2O + Oxidized thioredoxin in the cytosol. Ribonucleoside-Diphosphate Reductase (ADP) (EC 1.17.4.1), encoded by SK9_RS14040 and SK9_RS16370 and SK9_RS16365.
- GDP + Reduced thioredoxin → dGDP + H2O + Oxidized thioredoxin in the cytosol. Ribonucleoside-Diphosphate Reductase (GDP) (EC 1.17.4.1), encoded by SK9_RS16370 and SK9_RS14040 and SK9_RS16365.
- AMP + dGTP ⇌ ADP + dGDP in the cytosol. adenylate kinase (dGTP), encoded by 1157458.3.249_17.peg.
- ATP + dGMP ⇌ ADP + dGDP in the cytosol. Deoxyguanylate Kinase (dGMP:ATP) (EC 2.7.4.12, 2.7.4.13, 2.7.4.8), encoded by SK9_RS03635 or SK9_RS09720.
- ATP + dGDP ⇌ ADP + dGTP in the cytosol. Nucleoside-Diphosphate Kinase (ATP:dGDP) (EC 2.7.4.6), encoded by SK9_RS13950.
- dGTP + H2O → Deoxyguanosine + triphosphate(5-) in the cytosol. Nucleoside triphosphate tripolyhydrolase (EC 3.1.5.1), encoded by SK9_RS12575.
- ATP + Deoxyguanosine → ADP + dGMP + H+ in the cytosol. ATP:Deoxyguanosine 5-Phosphotransferase (EC 2.7.1.113), encoded by (SK9_RS06270 or SK9_RS05375 or SK9_RS13905) and (SK9_RS05375 or SK9_RS13905 or SK9_RS06270).
- AMP + triphosphate(5-) ⇌ ADP + Diphosphate in the cytosol. adenylate kinase (Inorganic triphosphate) (EC 2.7.4.3), encoded by SK9_RS04675.
- Reduced thioredoxin + UDP → dUDP + H2O + Oxidized thioredoxin in the cytosol. Ribonucleoside-Diphosphate Reductase (UDP) (EC 1.17.4.1), encoded by SK9_RS16365 and SK9_RS14040 and SK9_RS16370.
- ATP + Reduced thioredoxin → dATP + H2O + Oxidized thioredoxin in the cytosol. ribonucleoside-triphosphate reductase (ATP) (EC 1.17.4.2), encoded by SK9_RS14460.
- GTP + Reduced thioredoxin → dGTP + H2O + Oxidized thioredoxin in the cytosol. ribonucleoside-triphosphate reductase (GTP) (EC 1.17.4.2), encoded by SK9_RS14460.
- ATP + Thymidine → ADP + dTMP + H+ in the cytosol. Thymidine Kinase (ATP:Thymidine) (EC 2.7.1.145, 2.7.1.21), encoded by SK9_RS16760.
- ATP + UMP → ADP + UDP in the cytosol. uridylate kinase (UMP) (EC 2.7.4.22), encoded by 1157458.3.2364_15.peg.
- L-aspartate + GTP + IMP → N6-(1,2-Dicarboxyethyl)-AMP + GDP + 2 H+ + phosphate in the cytosol. Adenylosuccinate Synthase (EC 6.3.4.4), encoded by 1157458.3.182.peg.
- Cytidine + ITP(3-) → CMP + H+ + IDP(3-) in the cytosol. ITPcytidine 5-phosphotransferase (EC 2.7.4.14), encoded by SK9_RS07840.
- ATP + IDP(3-) ⇌ ADP + ITP(3-) in the cytosol. Nucleoside-Diphosphate Kinase (ATP:IDP) (EC 2.7.4.6), encoded by SK9_RS13950.
- ATP + GMP ⇌ ADP + GDP in the cytosol. Guanylate Kinase (GMP:ATP) (EC 2.7.4.8), encoded by SK9_RS03635 or SK9_RS09720.
- GMP + 2 H+ + NADPH → IMP + NADP+ + Ammonium in the cytosol. GMP Reductase (EC 1.7.1.7), encoded by 1157458.3.1901.peg.
- H2O + IMP + NAD+ → H+ + NADH + Xanthosine 5-phosphate in the cytosol. IMP Dehydrogenase (EC 1.1.1.205), encoded by 1157458.3.204_19.peg.
- ATP + L-glutamine + H2O + Xanthosine 5-phosphate → AMP + L-glutamate + GMP + 2 H+ + Diphosphate in the cytosol. GMP Synthase (EC 6.3.5.2), encoded by 1157458.3.156_17.peg.